One subsystem of Path2Models BMID000000140518, a genome-scale metabolic model of Escherichia coli O8 (strain IAI1): 46 reactions and 102 genes.
The model assigns no subsystems; reactions are grouped by the KEGG pathway of their KEGG reaction, so a group may be only a fragment of its pathway. Arrows are two-way because the pipeline did not curate directions.

- D-fructofuranose 1,6-bisphosphate(4-) <-> D-glyceraldehyde 3-phosphate + glycerone phosphate in the intracellular. D-fructose-1,6-bisphosphate D-glyceraldehyde-3-phosphate-lyase (glycerone-phosphate-forming) (EC 4.1.2.13), encoded by ECIAI1_2171 or ECIAI1_3045 or MetaCyc_GJ84_1547_MONOMER or MetaCyc_GJ84_1855_MONOMER or MetaCyc_GJ84_2866_MONOMER or MetaCyc_GJ84_4101_MONOMER or MetaCyc_GJ84_2199_MONOMER or MetaCyc_GJ84_3078_MONOMER.
- H(+) + NADH(2-) + 3-phosphonato-D-glyceroyl phosphate(4-) <-> D-glyceraldehyde 3-phosphate + NAD(+) + phosphate in the intracellular. D-glyceraldehyde-3-phosphate:NAD+ oxidoreductase (phosphorylating) (EC 1.2.1.12, 1.2.1.13, 1.2.1.59), encoded by ECIAI1_1411 or ECIAI1_1843 or MetaCyc_GJ84_1431_MONOMER or MetaCyc_GJ84_1861_MONOMER.
- glycerone phosphate <-> D-glyceraldehyde 3-phosphate in the intracellular. D-glyceraldehyde-3-phosphate aldose-ketose-isomerase (EC 5.3.1.1), encoded by ECIAI1_4124 or MetaCyc_GJ84_4141_MONOMER.
- H(+) + 3-phosphonato-D-glyceroyl phosphate(4-) + NADPH <-> NADP(+) + D-glyceraldehyde 3-phosphate + phosphate in the intracellular. D-glyceraldehyde-3-phosphate:NADP+ oxidoreductase (phosphorylating) (EC 1.2.1.13, 1.2.1.59), encoded by ECIAI1_1411 or ECIAI1_1843.
- H(+) + NADPH + acetaldehyde <-> ethanol + NADP(+) in the intracellular. Ethanol:NADP+ oxidoreductase (EC 1.1.1.1, 1.1.1.184, 1.1.1.191, 1.1.1.2, 1.1.1.21, 1.1.1.215, 1.1.1.263, 1.1.1.265, 1.1.1.283, 1.1.1.71, 1.1.1.72, 1.1.1.79, 1.1.1.91), encoded by ECIAI1_0357 or ECIAI1_1259 or ECIAI1_1482 or ECIAI1_2501 or ECIAI1_3757.
- H(+) + NADH(2-) + acetaldehyde <-> ethanol + NAD(+) in the intracellular. ethanol:NAD+ oxidoreductase (EC 1.1.1.1, 1.1.1.6, 1.1.1.71, 1.1.1.78), encoded by ECIAI1_0357 or ECIAI1_1259 or ECIAI1_1482 or ECIAI1_3757 or ECIAI1_2501 or MetaCyc_GJ84_2531_MONOMER or MetaCyc_GJ84_3194_MONOMER or MetaCyc_GJ84_4502_MONOMER.
- 2 H(+) + 2 ferrocytochrome c + acetaldehyde <-> 2 ferricytochrome c + ethanol in the intracellular. ethanol:cytochrome c oxidoreductase (EC 1.1.2.8), encoded by ECIAI1_0357 or ECIAI1_1259 or ECIAI1_1482 or ECIAI1_2501 or ECIAI1_3757.
- 2 H(+) + 2 a reduced cytochrome cL + acetaldehyde <-> ethanol + 2 Cytochrome cL in the intracellular. ethanol:cytochrome c oxidoreductase (EC 1.1.2.7), encoded by ECIAI1_0357 or ECIAI1_1259 or ECIAI1_1482 or ECIAI1_2501 or ECIAI1_3757.
- H(+) + NADH(2-) + Enzyme N6-(lipoyl)lysine <-> dihydrolipoylprotein + NAD(+) in the intracellular. enzyme N6-(dihydrolipoyl)lysine:NAD+ oxidoreductase (EC 1.8.1.4), encoded by ECIAI1_0114 or ECIAI1_0699 or ECIAI1_0700 or ECIAI1_0112 or ECIAI1_0113.
- dihydrolipoylprotein + acetyl-CoA(4-) <-> CoA + [Dihydrolipoyllysine-residue acetyltransferase] S-acetyldihydrolipoyllysine in the intracellular. acetyl-CoA:enzyme N6-(dihydrolipoyl)lysine S-acetyltransferase (EC 2.3.1.12), encoded by ECIAI1_0113 or ECIAI1_0112 or ECIAI1_0114.
- H(+) + [Dihydrolipoyllysine-residue acetyltransferase] S-acetyldihydrolipoyllysine + Thiamine diphosphate <-> 2-Hydroxyethyl-ThPP + Enzyme N6-(lipoyl)lysine in the intracellular. R03270 (EC 1.2.4.1), encoded by ECIAI1_0112 or ECIAI1_0113 or ECIAI1_0114.
- H(+) + H(+) + pyruvate + Thiamine diphosphate <-> CO(2) + 2-Hydroxyethyl-ThPP in the intracellular. pyruvate:thiamin diphosphate acetaldehydetransferase (decarboxylating) (EC 1.2.4.1, 2.2.1.6, 4.1.1.1), encoded by ECIAI1_0112 or ECIAI1_0077 or ECIAI1_0078 or ECIAI1_3846 or ECIAI1_3847 or ECIAI1_3955 or ECIAI1_3956 or ECIAI1_0113 or ECIAI1_0114 or MetaCyc_GJ84_920_MONOMER or MetaCyc_GJ84_117_MONOMER.
- CO(2) + ADP + phosphoenolpyruvate <-> ATP + oxaloacetate in the intracellular. ATP:oxaloacetate carboxy-lyase (transphosphorylating;phosphoenolpyruvate-forming) (EC 4.1.1.49), encoded by ECIAI1_3544 or ECIAI1_4164 or MetaCyc_GJ84_3578_MONOMER.
- H(+) + oxaloacetate + GTP <-> CO(2) + GDP(2-) + phosphoenolpyruvate in the intracellular. GTP:oxaloacetate carboxy-lyase (adding GTP;phosphoenolpyruvate-forming) (EC 4.1.1.32), encoded by ECIAI1_3544 or ECIAI1_4164.
- H(+) + CO(2) + reduced ferredoxin + acetyl-CoA(4-) <-> CoA + oxidized ferredoxin + pyruvate in the intracellular. pyruvate:ferredoxin 2-oxidoreductase (CoA-acetylating) (EC 1.2.7.-, 1.2.7.1), encoded by ECIAI1_0112 or ECIAI1_0113 or ECIAI1_0114 or ECIAI1_0862 or ECIAI1_0943 or ECIAI1_3263 or ECIAI1_4159 or ECIAI1_1377.
- pyruvate + ATP <-> H(+) + ADP + phosphoenolpyruvate in the intracellular. ATP:pyruvate 2-O-phosphotransferase (EC 2.7.1.40), encoded by ECIAI1_1728 or ECIAI1_1927 or ECIAI1_2570 or ECIAI1_1756 or MetaCyc_GJ84_1746_MONOMER or MetaCyc_GJ84_1944_MONOMER.
- H2O + phosphoenolpyruvate <-> 2-phospho-D-glycerate in the intracellular. 2-phospho-D-glycerate hydro-lyase (phosphoenolpyruvate-forming) (EC 4.2.1.11), encoded by ECIAI1_2887 or MetaCyc_GJ84_1650_MONOMER or MetaCyc_GJ84_4186_MONOMER or MetaCyc_GJ84_2914_MONOMER.
- 3-phospho-D-glycerate <-> 2-phospho-D-glycerate in the intracellular. 2-Phospho-D-glycerate 2,3-phosphomutase (EC 5.4.2.1, 5.4.2.4), encoded by ECIAI1_0723 or ECIAI1_3785 or ECIAI1_4620 or MetaCyc_GJ84_4627_MONOMER or MetaCyc_GJ84_734_MONOMER or MetaCyc_GJ84_3814_MONOMER.
- H(+) + CO(2) + phosphoenolpyruvate + IDP <-> ITP(3-) + oxaloacetate in the intracellular. ITP:oxaloacetate carboxy-lyase (adding ITP; phosphoenolpyruvate-forming) (EC 4.1.1.32, 4.1.1.49), encoded by ECIAI1_3544 or ECIAI1_4164.
- H(+) + NADH(2-) + pyruvate <-> (S)-lactate + NAD(+) in the intracellular. (S)-Lactate:NAD+ oxidoreductase (EC 1.1.1.27), encoded by ECIAI1_3778 or MetaCyc_GJ84_3419_MONOMER.
- H2O + acetaldehyde + NAD(+) <-> 2 H(+) + NADH(2-) + acetate in the intracellular. Acetaldehyde:NAD+ oxidoreductase (EC 1.17.1.4, 1.2.1.18, 1.2.1.19, 1.2.1.21, 1.2.1.22, 1.2.1.24, 1.2.1.28, 1.2.1.3, 1.2.1.31, 1.2.1.32, 1.2.1.36, 1.2.1.39, 1.2.1.41, 1.2.1.46, 1.2.1.47, 1.2.1.48, 1.2.1.5, 1.2.1.69, 1.2.1.8, 1.5.1.12), encoded by MetaCyc_GJ84_1407_MONOMER or MetaCyc_GJ84_2533_MONOMER.
- diphosphate(3-) + AMP + acetyl-CoA(4-) <-> CoA + acetate + ATP in the intracellular. Acetate:CoA ligase (AMP-forming) (EC 6.2.1.1), encoded by ECIAI1_4302 or MetaCyc_GJ84_4311_MONOMER.
- CoA + acetate + ATP <-> acetyl-CoA(4-) + ADP + phosphate in the intracellular. Acetate:CoA ligase (ADP-forming) (EC 6.2.1.13), encoded by ECIAI1_4302 or MetaCyc_GJ84_2735_MONOMER.
- H(+) + D-fructofuranose 1,6-bisphosphate(4-) + ADP <-> ATP + beta-D-fructofuranose 6-phosphate(2-) in the intracellular. ATP:D-fructose-6-phosphate 1-phosphotransferase (EC 2.7.1.11), encoded by ECIAI1_1781 or ECIAI1_4121 or ECIAI1_4130 or ECIAI1_4464 or MetaCyc_GJ84_1801_MONOMER or MetaCyc_GJ84_4138_MONOMER.
- H2O + D-fructofuranose 1,6-bisphosphate(4-) <-> beta-D-fructofuranose 6-phosphate(2-) + phosphate in the intracellular. D-Fructose-1,6-bisphosphate 1-phosphohydrolase (EC 3.1.3.11), encoded by ECIAI1_4130 or ECIAI1_4464 or ECIAI1_1781 or ECIAI1_4121 or MetaCyc_GJ84_4147_MONOMER or MetaCyc_GJ84_4470_MONOMER.
- beta-D-fructofuranose 6-phosphate(2-) <-> alpha-D-glucose 6-phosphate(2-) in the intracellular. alpha-D-Glucose 6-phosphate ketol-isomerase (EC 5.3.1.9), encoded by ECIAI1_4250 or MetaCyc_GJ84_4261_MONOMER.
- 2 H(+) + alpha-D-glucose 6-phosphate(2-) + Protein histidine <-> D-glucopyranose + Protein N(pi)-phospho-L-histidine in the intracellular. Protein-N(pai)-phosphohistidine:sugar N(pai)-phosphotransferase (EC 2.7.1.69), encoded by ECIAI1_1137 or ECIAI1_1672 or ECIAI1_2475.
- 2 H(+) + arbutin 6-phosphate + Protein histidine <-> hydroquinone O-beta-D-glucopyranoside + Protein N(pi)-phospho-L-histidine in the intracellular. Protein-N(pai)-phosphohistidine:sugar N(pai)-phosphotransferase (EC 2.7.1.69), encoded by ECIAI1_2475 or ECIAI1_2807 or ECIAI1_3861.
- 2 H(+) + salicin-6-phosphate + Protein histidine <-> salicin + Protein N(pi)-phospho-L-histidine in the intracellular. Protein-N(pai)-phosphohistidine:sugar N(pai)-phosphotransferase (EC 2.7.1.69), encoded by ECIAI1_2475 or ECIAI1_2807.
- alpha-D-glucose 6-phosphate(2-) <-> alpha-D-glucose 1-phosphate(2-) in the intracellular. alpha-D-Glucose 1-phosphate 1,6-phosphomutase (EC 5.4.2.10, 5.4.2.2, 5.4.2.5, 5.4.2.6, 5.4.2.8), encoded by ECIAI1_0667 or MetaCyc_GJ84_671_MONOMER.
- H2O + alpha-D-glucose 1-phosphate(2-) <-> phosphate + alpha-D-glucose in the intracellular. alpha-D-glucose-1-phosphate phosphohydrolase (EC 3.1.3.10), encoded by ECIAI1_1046.
- beta-D-glucose <-> alpha-D-glucose in the intracellular. D-glucose 1-epimerase (EC 5.1.3.3), encoded by ECIAI1_0724 or MetaCyc_GJ84_4099_MONOMER or MetaCyc_GJ84_735_MONOMER.
- H(+) + alpha-D-glucose 6-phosphate(2-) + ADP <-> ATP + alpha-D-glucose in the intracellular. ATP:alpha-D-glucose 6-phosphotransferase (EC 2.7.1.1, 2.7.1.2), encoded by ECIAI1_2454.
- H2O + alpha-D-glucose 6-phosphate(2-) <-> phosphate + alpha-D-glucose in the intracellular. alpha-D-Glucose 6-phosphate phosphohydrolase (EC 3.1.3.9), encoded by ECIAI1_2454.
- an oligophosphate + alpha-D-glucose <-> an oligophosphate + alpha-D-glucose 6-phosphate(2-) in the intracellular. Polyphosphate:D-glucose 6-phosphotransferase (EC 2.7.1.63), encoded by ECIAI1_2454.
- beta-D-glucose + an oligophosphate <-> an oligophosphate + beta-D-glucose 6-phosphate(2-) in the intracellular. Polyphosphate:D-glucose 6-phosphotransferase (EC 2.7.1.63), encoded by ECIAI1_2454.
- beta-D-fructofuranose 6-phosphate(2-) <-> beta-D-glucose 6-phosphate(2-) in the intracellular. D-glucose-6-phosphate aldose-ketose-isomerase (EC 5.3.1.9), encoded by ECIAI1_4250 or MetaCyc_GJ84_4261_MONOMER.
- H(+) + beta-D-glucose 6-phosphate(2-) + ADP <-> beta-D-glucose + ATP in the intracellular. ATP:beta-D-glucose 6-phosphotransferase (EC 2.7.1.1, 2.7.1.2), encoded by ECIAI1_2454 or MetaCyc_GJ84_2480_MONOMER.
- H(+) + AMP + beta-D-glucose 6-phosphate(2-) <-> beta-D-glucose + ADP in the intracellular. ADP:D-glucose 6-phosphotransferase (EC 2.7.1.147), encoded by ECIAI1_2454.
- alpha-D-glucose 6-phosphate(2-) <-> beta-D-glucose 6-phosphate(2-) in the intracellular. alpha-D-Glucose 6-phosphate ketol-isomerase (EC 5.1.3.15, 5.3.1.9), encoded by ECIAI1_4250 or ECIAI1_1844.
- H2O + arbutin 6-phosphate <-> hydroquinone + beta-D-glucose 6-phosphate(2-) in the intracellular. Arbutin 6-phosphate glucohydrolase (EC 3.2.1.86), encoded by ECIAI1_1546 or ECIAI1_1794 or ECIAI1_2808 or ECIAI1_3020 or ECIAI1_3901 or MetaCyc_GJ84_1564_MONOMER or MetaCyc_GJ84_1814_MONOMER or MetaCyc_GJ84_2842_MONOMER or MetaCyc_GJ84_3051_MONOMER or MetaCyc_GJ84_3929_MONOMER.
- H2O + salicin-6-phosphate <-> salicyl alcohol + beta-D-glucose 6-phosphate(2-) in the intracellular. Salicin 6-phosphate glucohydrolase (EC 3.2.1.86), encoded by ECIAI1_1546 or ECIAI1_1794 or ECIAI1_2808 or ECIAI1_3020 or ECIAI1_3901 or MetaCyc_GJ84_1564_MONOMER or MetaCyc_GJ84_1814_MONOMER or MetaCyc_GJ84_2842_MONOMER or MetaCyc_GJ84_3051_MONOMER or MetaCyc_GJ84_3929_MONOMER.
- H(+) + AMP + alpha-D-glucose 6-phosphate(2-) <-> ADP + alpha-D-glucose in the intracellular. ADP:D-glucose 6-phosphotransferase (EC 2.7.1.147), encoded by ECIAI1_2454.
- alpha-D-glucose 1,6-bisphosphate(4-) + alpha-D-glucose <-> 2 alpha-D-glucose 1-phosphate(2-) in the intracellular. D-Glucose-1-phosphate:D-glucose-1-phosphate 6-phosphotransferase (EC 2.7.1.41), encoded by ECIAI1_1046.
- H(+) + AMP + D-fructofuranose 1,6-bisphosphate(4-) <-> ADP + beta-D-fructofuranose 6-phosphate(2-) in the intracellular. ADP:D-fructose-6-phosphate 1-phosphotransferase (EC 2.7.1.146), encoded by ECIAI1_1781 or ECIAI1_4121 or ECIAI1_4130 or ECIAI1_4464.
- 3-phosphonato-D-glyceroyl phosphate(4-) + ADP <-> 3-phospho-D-glycerate + ATP in the intracellular. ATP:3-phospho-D-glycerate 1-phosphotransferase (EC 2.7.2.3), encoded by ECIAI1_3046 or MetaCyc_GJ84_3079_MONOMER.

Subsystem: Glycolysis / Gluconeogenesis